One subsystem of ModelinRefCondition_biliverd (SystemsBioinformatics/cbmpy), a genome-scale metabolic model of an organism or community that the file does not name: 30 reactions.
The model file names no subsystems; reactions are grouped by the subsystem or pathway that their identifiers have in BiGG, VMH, KEGG or MetaCyc, so a group may be only a fragment of its pathway.

1. stearoyl-CoA desaturase (delta-9 desaturase)
   2 H+ + O2 + Octadecanoyl-ACP (n-C18_0ACP) + 2 Reduced ferredoxin => 2 H2O + cis-octadec-9-enoyl-[acyl-carrier protein] (n-C18_1) + 2 Oxidized ferredoxin  (cytosol)

2. glycerol-3-phosphate acyltransferase (C18_1)
   cis-octadec-9-enoyl-[acyl-carrier protein] (n-C18_1) + Glycerol 3-phosphate => acyl carrier protein + 1-octadec-9-enoyl-sn-glycerol 3-phosphate  (cytosol)

3. 1-octadec-enoyl-sn-glycerol 3-phosphate O-acyltransferase (n-C18_1)
   1-octadec-9-enoyl-sn-glycerol 3-phosphate + cis-octadec-9-enoyl-[acyl-carrier protein] (n-C18_1) => acyl carrier protein + 1,2-dioctadec-9-enoyl-sn-glycerol 3-phosphate  (cytosol)

4. CDP-diacylglycerol synthetase (n-C18_1)
   H+ + 1,2-dioctadec-9-enoyl-sn-glycerol 3-phosphate + CTP => Diphosphate + CDP-1,2-dioctadec-9-enoylglycerol  (cytosol)

5. Phosphatidylglycerol synthase (n-C18_1)
   CDP-1,2-dioctadec-9-enoylglycerol + Glycerol 3-phosphate => H+ + CMP + Phosphatidylglycerophosphate (dioctadec-9-enoyl, n-C18_1)  (cytosol)

6. phosphatidylglycerol phosphate phosphatase (n-C18_1)
   H2O + Phosphatidylglycerophosphate (dioctadec-9-enoyl, n-C18_1) => Phosphate + Phosphatidylglycerol (dioctadec-9-enoyl, n-C18_1)  (cytosol)

7. stearoyl-CoA desaturase (delta-12 desaturase)
   2 H+ + O2 + cis-octadec-9-enoyl-[acyl-carrier protein] (n-C18_1) + 2 Reduced ferredoxin => 2 H2O + linoleoyl-ACP (n-C18_2ACP) + 2 Oxidized ferredoxin  (cytosol)

8. stearoyl-CoA desaturase (delta-6 desaturase)
   2 H+ + O2 + linoleoyl-ACP (n-C18_2ACP) + 2 Reduced ferredoxin => 2 H2O + G-linolenoilACP + 2 Oxidized ferredoxin  (cytosol)

9. 1-octadec-enoyl-sn-glycerol 3-phosphate O-acyltransferase (n-C18_3)
   1-octadec-6-9-12trienoyl-sn-glycerol 3-phosphate + G-linolenoilACP => acyl carrier protein + 1,2-dioctadec-6-9-12-trienoyl-sn-glycerol 3-phosphate  (cytosol)

10. CDP-diacylglycerol synthetase (n-C18_3)
   H+ + 1,2-dioctadec-6-9-12-trienoyl-sn-glycerol 3-phosphate + CTP => Diphosphate + CDP-1,2-dioctadec-6-9-12-trienoylglycerol  (cytosol)

11. Phosphatidylglycerol synthase (n-C18_3)
   CDP-1,2-dioctadec-6-9-12-trienoylglycerol + Glycerol 3-phosphate => H+ + CMP + Phosphatidylglycerophosphate (dioctadec-6-9-12-trienoyl, n-C18_3)  (cytosol)

12. phosphatidylglycerol phosphate phosphatase (n-C18_3)
   H2O + Phosphatidylglycerophosphate (dioctadec-6-9-12-trienoyl, n-C18_3) => Phosphate + Phosphatidylglycerol (dioctadec-6-9-12-trienoyl, n-C18_3)  (cytosol)

13. glycerol-3-phosphate acyltransferase (C18_4)
   G-linolenoilACP + Glycerol 3-phosphate => acyl carrier protein + 1-octadec-6-9-12trienoyl-sn-glycerol 3-phosphate  (cytosol)

14. 1-octadec-enoyl-sn-glycerol 3-phosphate O-acyltransferase (n-C18_2)
   1-octadec-9-12-dienoyl-sn-glycerol 3-phosphate + linoleoyl-ACP (n-C18_2ACP) => acyl carrier protein + 1,2-dioctadec-9-12-dienoyl-sn-glycerol 3-phosphate  (cytosol)

15. CDP-diacylglycerol synthetase (n-C18_2)
   H+ + 1,2-dioctadec-9-12-dienoyl-sn-glycerol 3-phosphate + CTP => Diphosphate + CDP-1,2-dioctadec-9-12-dienoylglycerol  (cytosol)

16. Phosphatidylglycerol synthase (n-C18_2)
   CDP-1,2-dioctadec-9-12-dienoylglycerol + Glycerol 3-phosphate => H+ + CMP + Phosphatidylglycerophosphate (dioctadec-9-12-dienoyl, n-C18_2)  (cytosol)

17. phosphatidylglycerol phosphate phosphatase (n-C18_2)
   H2O + Phosphatidylglycerophosphate (dioctadec-9-12-dienoyl, n-C18_2) => Phosphate + Phosphatidylglycerol (dioctadec-9-12-dienoyl, n-C18_2)  (cytosol)

18. stearoyl-CoA desaturase (delta-15 desaturase)
   2 H+ + O2 + linoleoyl-ACP (n-C18_2ACP) + 2 Reduced ferredoxin => 2 H2O + 2 Oxidized ferredoxin + A-lineloyl-ACP (n-C18_3ACP)  (cytosol)

19. glycerol-3-phosphate acyltransferase (C18_3)
   A-lineloyl-ACP (n-C18_3ACP) + Glycerol 3-phosphate => acyl carrier protein + 1-octadec-9-12-15-trienoyl-sn-glycerol 3-phosphate  (cytosol)

20. 1-octadec-enoyl-sn-glycerol 3-phosphate O-acyltransferase (n-C18_3)
   A-lineloyl-ACP (n-C18_3ACP) + 1-octadec-9-12-15-trienoyl-sn-glycerol 3-phosphate => acyl carrier protein + 1,2-dioctadec-9-12-15-trienoyl-sn-glycerol 3-phosphate  (cytosol)

21. CDP-diacylglycerol synthetase (n-C18_3)
   H+ + 1,2-dioctadec-9-12-15-trienoyl-sn-glycerol 3-phosphate + CTP => Diphosphate + CDP-1,2-dioctadec-9-12-15-trienoylglycerol  (cytosol)

22. Phosphatidylglycerol synthase (n-C18_3)
   CDP-1,2-dioctadec-9-12-15-trienoylglycerol + Glycerol 3-phosphate => H+ + CMP + Phosphatidylglycerophosphate (dioctadec-9-12-15-trienoyl, n-C18_3)  (cytosol)

23. phosphatidylglycerol phosphate phosphatase (n-C18_3)
   H2O + Phosphatidylglycerophosphate (dioctadec-9-12-15-trienoyl, n-C18_3) => Phosphate + Phosphatidylglycerol (dioctadec-9-12-15-trienoyl, n-C18_3)  (cytosol)

24. stearoyl-CoA desaturase (delta-6 desaturase)
   2 H+ + O2 + 2 Reduced ferredoxin + A-lineloyl-ACP (n-C18_3ACP) => 2 H2O + OctadecatetraenoilACP + 2 Oxidized ferredoxin  (cytosol)

25. glycerol-3-phosphate acyltransferase (C18_3)
   OctadecatetraenoilACP + Glycerol 3-phosphate => acyl carrier protein + 1-octadec-6-9-12-15-tetraenoyl-sn-glycerol 3-phosphate  (cytosol)

26. 1-octadec-enoyl-sn-glycerol 3-phosphate O-acyltransferase (n-C18_4)
   1-octadec-6-9-12-15-tetraenoyl-sn-glycerol 3-phosphate + OctadecatetraenoilACP => acyl carrier protein + 1,2-dioctadec-6-9-12-15-tetraenoyl-sn-glycerol 3-phosphate  (cytosol)

27. CDP-diacylglycerol synthetase (n-C18_4)
   H+ + 1,2-dioctadec-6-9-12-15-tetraenoyl-sn-glycerol 3-phosphate + CTP => Diphosphate + CDP-1,2-dioctadec-6-9-12-15-tetraenoylglycerol  (cytosol)

28. Phosphatidylglycerol synthase (n-C18_4)
   CDP-1,2-dioctadec-6-9-12-15-tetraenoylglycerol + Glycerol 3-phosphate => H+ + CMP + Phosphatidylglycerophosphate (dioctadec-6-9-12-15-tetraenoyl, n-C18_4)  (cytosol)

29. phosphatidylglycerol phosphate phosphatase (n-C18_4)
   H2O + Phosphatidylglycerophosphate (dioctadec-6-9-12-15-tetraenoyl, n-C18_4) => Phosphate + Phosphatidylglycerol (dioctadec-6-9-12-15-tetraenoyl, n-C18_4)  (cytosol)

30. glycerol-3-phosphate acyltransferase (C18_2)
   linoleoyl-ACP (n-C18_2ACP) + Glycerol 3-phosphate => acyl carrier protein + 1-octadec-9-12-dienoyl-sn-glycerol 3-phosphate  (cytosol)

Subsystem: Fatty acid biosynthesis